Methane metabolism - Acidithiobacillus caldus SM-1
KEGG pathway acu00680
Organism: Acidithiobacillus caldus SM-1 (Prokaryotes > Bacteria > other Pseudomonadota > Acidithiobacillus)
The steps and any description are KEGG's general ones. This genome's genes are matched to them by orthology.
Class: Metabolism > Energy metabolism

Methane is metabolized principally by methanotrophs and methanogens in the global carbon cycle. Methanotrophs consume methane as the only source of carbon, while methanogens produce methane as a metabolic byproduct. Methylotrophs, which are microorganisms that can obtain energy for growth by oxidizing one-carbon compounds, such as methanol and methane, are situated between methanotrophs and methanogens. Methanogens can obtain energy for growth by converting a limited number of substrates to methane under anaerobic conditions. Three types of methanogenic pathways are known: CO2 to methane, methanol to methane, and acetate to methane. Methanogens use 2-mercaptoethanesulfonate (CoM; coenzyme M) as the terminal methyl carrier in methanogenesis and have four enzymes for CoM biosynthesis. Coenzyme B-Coenzyme M heterodisulfide reductase (Hdr), requiring for the final reaction steps of methanogenic pathway, is divided into two types: cytoplasmic HdrABC in most methanogens and membrane-bound HdrED in Methanosarcina species. In methanotrophs and methyltrophs methane is oxidized to form formaldehyde, which is at the diverging point for further oxidation to CO2 for energy source and assimilation for biosynthesis. There are three pathways that convert formaldehyde to C2 or C3 compounds: serine pathway, ribulose monophosphate pathway, and xylulose monophosphate pathway. The first two pathways are found in prokaryotes and the third is found in yeast. As a special case of methylotrophs, various amines can be used as carbon sources in trimethylamine metabolism.

Serine biosynthesis, glycerate-3P => serine (module M00020, partly present):
1. 3-Phospho-D-glycerate => 3-Phosphonooxypyruvate. Reaction R01513. No gene is listed for this step.
2. 3-Phosphonooxypyruvate => O-Phospho-L-serine. O-Phospho-L-serine + 2-Oxoglutarate <=> 3-Phosphonooxypyruvate + L-Glutamate (R04173, EC 2.6.1.52). Catalysed by phosphoserine aminotransferase: Atc_1387.
3. O-Phospho-L-serine => L-Serine. O-Phospho-L-serine + H2O <=> L-Serine + Orthophosphate (R00582, EC 3.1.3.3). Catalysed by phosphoserine phosphatase: Atc_2487.

Formaldehyde assimilation, xylulose monophosphate pathway (module M00344, partly present):
1. Formaldehyde => Glycerone. Reaction R01440. No gene is listed for this step.
2. Glycerone => Glycerone phosphate. Reaction R01011. No gene is listed for this step.
3. Glycerone phosphate <=> D-Fructose 1,6-bisphosphate. D-Fructose 1,6-bisphosphate <=> Glycerone phosphate + D-Glyceraldehyde 3-phosphate (R01068, EC 4.1.2.13). Catalysed by fructose-bisphosphate aldolase, class II: Atc_0075; fructose-bisphosphate aldolase / 6-deoxy-5-ketofructose 1-phosphate synthase: Atc_1531.
4. D-Fructose 1,6-bisphosphate => D-Fructose 6-phosphate. D-Fructose 1,6-bisphosphate + H2O <=> D-Fructose 6-phosphate + Orthophosphate (R00762, EC 3.1.3.11). Catalysed by fructose-1,6-bisphosphatase II: Atc_0070; fructose-1,6-bisphosphatase I: Atc_2865.

Further reactions:
  Glycine => L-Serine. 5,10-Methylenetetrahydrofolate + Glycine + H2O <=> Tetrahydrofolate + L-Serine (R00945, EC 2.1.2.1). Catalysed by glycine hydroxymethyltransferase: Atc_0579.
  2-Phospho-D-glycerate <=> Phosphoenolpyruvate. 2-Phospho-D-glycerate <=> Phosphoenolpyruvate + H2O (R00658, EC 4.2.1.11). Catalysed by enolase 1/2/3: Atc_1827.
  Phosphoenolpyruvate => Oxaloacetate. Orthophosphate + Oxaloacetate <=> H2O + Phosphoenolpyruvate + CO2 (R00345, EC 4.1.1.31). Catalysed by phosphoenolpyruvate carboxylase: Atc_1791.
  Coenzyme M 7-mercaptoheptanoylthreonine-phosphate heterodisulfide => Coenzyme B + Coenzyme M. Coenzyme B + Coenzyme M + 2 Oxidized ferredoxin <=> Coenzyme M 7-mercaptoheptanoylthreonine-phosphate heterodisulfide + 2 Reduced ferredoxin + 2 H+ (R11931, EC 1.8.7.3). Catalysed by heterodisulfide reductase subunit A2: Atc_2350, Atc_2523; heterodisulfide reductase subunit B2: Atc_2347, Atc_2351, Atc_2393; heterodisulfide reductase subunit C2: Atc_2348, Atc_2352.
  Coenzyme M 7-mercaptoheptanoylthreonine-phosphate heterodisulfide => Coenzyme B + Coenzyme M. Coenzyme B + Coenzyme M + 2 Coenzyme F420 + 2 Reduced ferredoxin + 2 H+ <=> Coenzyme M 7-mercaptoheptanoylthreonine-phosphate heterodisulfide + 2 Reduced coenzyme F420 + 2 Oxidized ferredoxin (R11928, EC 1.8.98.4). Catalysed by heterodisulfide reductase subunit A2: Atc_2350, Atc_2523; heterodisulfide reductase subunit B2: Atc_2347, Atc_2351, Atc_2393; heterodisulfide reductase subunit C2: Atc_2348, Atc_2352.
  Coenzyme M 7-mercaptoheptanoylthreonine-phosphate heterodisulfide => Coenzyme B + Coenzyme M. Coenzyme B + Coenzyme M + 2 Reduced ferredoxin + 2 H+ <=> Coenzyme M 7-mercaptoheptanoylthreonine-phosphate heterodisulfide + 2 Oxidized ferredoxin + 2 Hydrogen (R11943, EC 1.8.98.5). Catalysed by heterodisulfide reductase subunit A2: Atc_2350, Atc_2523; heterodisulfide reductase subunit B2: Atc_2347, Atc_2351, Atc_2393; heterodisulfide reductase subunit C2: Atc_2348, Atc_2352.
  Coenzyme M 7-mercaptoheptanoylthreonine-phosphate heterodisulfide => Coenzyme B + Coenzyme M. Coenzyme B + Coenzyme M + 2 Reduced ferredoxin + 2 CO2 + 2 H+ <=> Coenzyme M 7-mercaptoheptanoylthreonine-phosphate heterodisulfide + 2 Oxidized ferredoxin + 2 Formate (R11944, EC 1.8.98.6). Catalysed by heterodisulfide reductase subunit A2: Atc_2350, Atc_2523; heterodisulfide reductase subunit B2: Atc_2347, Atc_2351, Atc_2393; heterodisulfide reductase subunit C2: Atc_2348, Atc_2352.
  Acetate <=> Acetyl phosphate. ATP + Acetate <=> ADP + Acetyl phosphate (R00315, EC 2.7.2.1). Catalysed by acetate kinase: Atc_1324.
  Acetate <=> Acetyl-CoA. ATP + Acetate + CoA <=> AMP + Diphosphate + Acetyl-CoA (R00235, EC 6.2.1.1). Catalysed by acetyl-CoA synthetase: Atc_1528.
  D-Fructose 6-phosphate => D-Fructose 1,6-bisphosphate. ATP + D-Fructose 6-phosphate <=> ADP + D-Fructose 1,6-bisphosphate (R00756, EC 2.7.1.11). Catalysed by 6-phosphofructokinase 2: Atc_1533.
  L-Serine => 5,10-Methylenetetrahydromethanopterin. L-Serine + 5,6,7,8-Tetrahydromethanopterin <=> 5,10-Methylenetetrahydromethanopterin + Glycine + H2O (R09099, EC 2.1.2.1). Catalysed by glycine hydroxymethyltransferase: Atc_0579.
  2-Phospho-D-glycerate <=> 3-Phospho-D-glycerate (R01518, EC 5.4.2.12). Catalysed by 2,3-bisphosphoglycerate-independent phosphoglycerate mutase: Atc_1329, Atc_2668.
  Pyruvate => Phosphoenolpyruvate. ATP + Pyruvate + H2O <=> AMP + Phosphoenolpyruvate + Orthophosphate (R00199, EC 2.7.9.2). Catalysed by pyruvate, water dikinase: Atc_1330.
